Generated by homology with MetaCyc database (JunGeng/Microbiota-D3): adenosine ribonucleotides de novo biosynthesis
Organism: an organism or community that the file does not name
3 reactions and 3 genes.

- GTP + IMP + L-aspartate => adenylo-succinate + GDP + 2 H+ + phosphate in the system. adenylosuccinate synthetase;adenylosuccinate synthase (EC 6.3.4.4), encoded by WP_003532958.1. Rhea 15753; KEGG R01135.
- adenylo-succinate <=> AMP + fumarate in the system. adenylosuccinate lyase (EC 4.3.2.2), encoded by WP_003532959.1. Rhea 16856; KEGG R01083.
- AMP + ATP <=> 2 ADP in the system. adenylate kinase;AMP kinase (EC 2.7.4.3), encoded by WP_003528804.1. Rhea 12973; KEGG R00127.

Genes: WP_003532959.1, WP_003532958.1, WP_003528804.1